2_Group2_ENRICHMENT (AuReMe/MeneVal): Fatty acid elongation
Organism: an organism or community that the file does not name
6 reactions and 8 genes.
The model file names no subsystems; reactions are grouped by the subsystem or pathway that their identifiers have in BiGG, VMH, KEGG or MetaCyc, so a group may be only a fragment of its pathway.

1. Putative crotonase (RXN-20675)
   (2E)-dodec-2-enoyl-CoA + H2O -> (S)-3-hydroxydodecanoyl-CoA  (cytosol)
   Genes: (c4793) or (c2886) or (c5301) or (c5023)

2. (S)-3-Hydroxydodecanoyl-CoA:NAD+ oxidoreductase (RXN-20676)
   (S)-3-hydroxydodecanoyl-CoA + NAD+ -> 3-oxododecanoyl-CoA + NADH + H+  (cytosol)
   Genes: (c4793) or (c2886) or (c2467)

3. decanoyl-CoA C-acyltransferase (RXN-14274)
   CoA + 3-oxododecanoyl-CoA -> acetyl-CoA + decanoyl-CoA  (cytosol)
   Genes: (c2767) or (c4792) or (c2887)

4. Putative crotonase (RXN-20678)
   (2E)-oct-2-enoyl-CoA + H2O -> (S)-3-hydroxyoctanoyl-CoA  (cytosol)
   Genes: (c4793) or (c2886) or (c5301) or (c5023)

5. (S)-Hydroxyoctanoyl-CoA:NAD+ oxidoreductase (RXN-20679)
   (S)-3-hydroxyoctanoyl-CoA + NAD+ -> 3-oxooctanoyl-CoA + H+ + NADH  (cytosol)
   Genes: (c4793) or (c2886) or (c2467)

6. hexanoyl-CoA C-acyltransferase (RXN-14277)
   CoA + 3-oxooctanoyl-CoA -> acetyl-CoA + hexanoyl-CoA  (cytosol)
   Genes: (c2767) or (c4792) or (c2887)

Genes: c2767, c4792, c2887, c4793, c2886, c5301, c5023, c2467